1122992.3 (emmamglass/bacterialvaginosis_interactions): Biotin metabolism
Organism: Hoylesella timonensis 4401737 = DSM 22865 = JCM 15640
3 reactions and 2 genes.
The model file names no subsystems; reactions are grouped by the subsystem or pathway that their identifiers have in BiGG, VMH, KEGG or MetaCyc, so a group may be only a fragment of its pathway.
Identifiers like pmz:HMPREF0659_A5436 are KEGG genes, often of other species, which seem to stand in for this genome's matching genes.

reaction | equation | compartment | EC | gene rule | PMID
Biotin:CoA ligase (AMP-forming) | BIOT + ATP -> Biotinyl-5-AMP + PPi | cytosol | 6.2.1.11, 6.3.4.10, 6.3.4.11 | pmz:HMPREF0659_A5436 | -
Biotinyl-5'-AMP:apo-[carboxylase] ligase (AMP-forming) | Apo-[carboxylase] + Biotinyl-5-AMP <-> Holo-[carboxylase] + AMP + 2 H+ | cytosol | 6.3.4.10, 6.3.4.11, 6.3.4.15 | pmz:HMPREF0659_A5436 | -
6-Carboxyhexanoyl-Coa:L-Alanine C-Carboxyhexanoyltransferase (Decarboxylating) | Pimeloyl-CoA + L-Alanine + H+ <-> 8-Amino-7-oxononanoate + CoA + CO2 | cytosol | 2.3.1.47 | pro:HMPREF0669_00252 | -

Genes: pmz:HMPREF0659_A5436, pro:HMPREF0669_00252